GCA_000018045.1 (dienerlab/2026_strain_course): palmitoleate biosynthesis I (from (5Z)-dodec-5-enoate)
Organism: an organism or community that the file does not name
80 reactions and 15 genes.

- H+ + NADH + (2E)-Dodecenoyl-[acp] => NAD + Dodecanoyl-ACP in the cytosol. Dodecanoyl-[acyl-carrier protein]:malonyl-CoA C-acyltransferase(decarboxylating, oxoacyl- and enoyl-reducing) (EC 1.3.1.9), encoded by CP000822_1_1146 or CP000822_1_2785 or CP000822_1_983. KEGG R04724; MetaNetX MNXR109080.
- H+ + Dodecanoyl-ACP + Malonyl-acyl-carrierprotein- => CO2 + 3-oxotetradecanoyl-acp + ACP in the cytosol. dodecanoyl-[acyl-carrier-protein]:malonyl-[acyl-carrier-protein] C-acyltransferase (decarboxylating) (EC 2.3.1.179, 2.3.1.41), encoded by CP000822_1_1628 or CP000822_1_1632 or CP000822_1_2785 or CP000822_1_380 or CP000822_1_4089 or CP000822_1_720 or CP000822_1_983. KEGG R04726; MetaNetX MNXR109082.
- NADP + HMA <=> H+ + NADPH + 3-oxotetradecanoyl-acp in the cytosol. (3R)-3-Hydroxytetradecanoyl-[acyl-carrier-protein]:NADP+ oxidoreductase (EC 1.1.1.100), encoded by CP000822_1_1630 or CP000822_1_2785 or CP000822_1_4088 or CP000822_1_983. KEGG R04566; MetaNetX MNXR94944.
- H2O + Dodecanoyl-ACP => H+ + ACP + ddca in the cytosol. Dodecanoyl-[acyl-carrier-protein] hydrolase (EC 3.1.2.14), encoded by CP000822_1_2189 or CP000822_1_2208 or CP000822_1_4065. KEGG R04014; MetaNetX MNXR108591.
- (R)-3-Hydroxybutanoyl-[acyl-carrier protein] => H2O + But-2-enoyl-[acyl-carrier protein] in the cytosol. (3R)-3-Hydroxybutanoyl-[acyl-carrier-protein] hydro-lyase (EC 4.2.1.59), encoded by CP000822_1_1751 or CP000822_1_2647. KEGG R04428; MetaNetX MNXR94886.
- H+ + NADH + But-2-enoyl-[acyl-carrier protein] => NAD + Butyryl-ACP in the cytosol. Butyryl-[acyl-carrier protein]:malonyl-CoA C-acyltransferase(decarboxylating, oxoacyl- and enoyl-reducing) (EC 1.3.1.9), encoded by CP000822_1_1146 or CP000822_1_2785 or CP000822_1_983. KEGG R04429; MetaNetX MNXR108883.
- H+ + Butyryl-ACP + Malonyl-acyl-carrierprotein- => CO2 + 3-Oxohexanoyl-[acp] + ACP in the cytosol. butyryl-[acyl-carrier protein]:malonyl-[acyl-carrier-protein] C-acyltransferase (decarboxylating) (EC 2.3.1.179, 2.3.1.41), encoded by CP000822_1_1628 or CP000822_1_1632 or CP000822_1_2785 or CP000822_1_380 or CP000822_1_4089 or CP000822_1_720 or CP000822_1_983. KEGG R04952; MetaNetX MNXR109245.
- NADP + D-3-Hydroxyhexanoyl-[acp] <=> H+ + NADPH + 3-Oxohexanoyl-[acp] in the cytosol. (3R)-3-Hydroxyhexanoyl-[acyl-carrier-protein]:NADP+ oxidoreductase (EC 1.1.1.100), encoded by CP000822_1_1630 or CP000822_1_2785 or CP000822_1_4088 or CP000822_1_983. KEGG R04953; MetaNetX MNXR94952.
- (R)-3-Hydroxyacyl-[acyl-carrier protein] <=> H2O + But-2-enoyl-[acyl-carrier protein] in the cytosol. 3-hydroxyacyl-[acyl-carrier-protein] dehydratase (n-C4:0) (EC 4.2.1.59), encoded by CP000822_1_1751 or CP000822_1_2647.
- D-3-Hydroxyhexanoyl-[acp] <=> H2O + (2E)-Hexenoyl-[acp] in the cytosol. (3R)-3-Hydroxybutanoyl-[acyl-carrier-protein] hydro-lyase (EC 4.2.1.59), encoded by CP000822_1_1751 or CP000822_1_2647 or CP000822_1_2785 or CP000822_1_983. KEGG R04954; MetaNetX MNXR94887.
- H+ + NADH + (2E)-Hexenoyl-[acp] => NAD + Hexanoyl-ACP in the cytosol. Hexanoyl-[acyl-carrier protein]:malonyl-CoA C-acyltransferase(decarboxylating, oxoacyl- and enoyl-reducing) (EC 1.3.1.9), encoded by CP000822_1_1146 or CP000822_1_2785 or CP000822_1_983. KEGG R04955; MetaNetX MNXR109246.
- H+ + Hexanoyl-ACP + Malonyl-acyl-carrierprotein- => CO2 + 3-oxooctanoyl-acp + ACP in the cytosol. hexanoyl-[acyl-carrier protein]:malonyl-[acyl-carrier-protein] C-acyltransferase (decarboxylating) (EC 2.3.1.179, 2.3.1.41), encoded by CP000822_1_1628 or CP000822_1_1632 or CP000822_1_2785 or CP000822_1_380 or CP000822_1_4089 or CP000822_1_720 or CP000822_1_983. KEGG R04957; MetaNetX MNXR109248.
- NADP + (R)-3-Hydroxyoctanoyl-[acyl-carrier protein] <=> H+ + NADPH + 3-oxooctanoyl-acp in the cytosol. (3R)-3-Hydroxyoctanoyl-[acyl-carrier-protein]:NADP+ oxidoreductase (EC 1.1.1.100), encoded by CP000822_1_1630 or CP000822_1_2785 or CP000822_1_4088 or CP000822_1_983. KEGG R04536; MetaNetX MNXR94953.
- R-3-hydroxypalmitoyl-acyl-carrierprotein- <=> H2O + (2E)-Hexadecenoyl-[acp] in the cytosol. (3R)-3-Hydroxypalmitoyl-[acyl-carrier-protein] hydro-lyase (EC 4.2.1.59), encoded by CP000822_1_1751 or CP000822_1_2647 or CP000822_1_2785 or CP000822_1_983. KEGG R04544; MetaNetX MNXR94881.
- H+ + NADH + (2E)-Hexadecenoyl-[acp] => NAD + hexadecanoyl-acp in the cytosol. Hexadecanoyl-[acyl-carrier protein]:malonyl-CoA C-acyltransferase(decarboxylating, oxoacyl- and enoyl-reducing) (EC 1.3.1.9), encoded by CP000822_1_1146 or CP000822_1_2785 or CP000822_1_983. KEGG R04969; MetaNetX MNXR109258.
- H+ + NADH + (2E)-Hexadecenoyl-[acp] => NAD + Palmitoyl-ACP in the cytosol. trans hexadecenoyl-[acp] reductase (EC 1.3.1.9), encoded by CP000822_1_1146.
- H+ + Malonyl-acyl-carrierprotein- + Palmitoyl-ACP => CO2 + ACP + 3-Oxooctadecanoyl-[acyl-carrier protein] in the cytosol. 3-oxoacyl-[acyl-carrier-protein] synthase (n-C18:0) (EC 2.3.1.179, 2.3.1.41), encoded by CP000822_1_1628 or CP000822_1_380 or CP000822_1_4089 or CP000822_1_720.
- H+ + NADPH + 3-Oxooctadecanoyl-[acyl-carrier protein] <=> NADP + R-3-Hydroxyoctadecanoyl-acyl-carrierprotein- in the cytosol. 3-oxoacyl-[acyl-carrier-protein] reductase (n-C18:0) (EC 1.1.1.100), encoded by CP000822_1_1630 or CP000822_1_4088.
- R-3-Hydroxyoctadecanoyl-acyl-carrierprotein- => H2O + trans-octadec-2-enoyl-[acyl-carrier protein] in the cytosol. 3-hydroxyacyl-[acyl-carrier-protein] dehydratase (n-C18:0) (EC 4.2.1.59), encoded by CP000822_1_1751 or CP000822_1_2647. KEGG R07764; MetaNetX MNXR94883.
- (R)-3-Hydroxyoctanoyl-[acyl-carrier protein] => H2O + (2E)-Octenoyl-[acp] in the cytosol. (3R)-3-Hydroxybutanoyl-[acyl-carrier-protein] hydro-lyase (EC 4.2.1.59), encoded by CP000822_1_1751 or CP000822_1_2647 or CP000822_1_2785 or CP000822_1_983. KEGG R04537; MetaNetX MNXR94888.
- H+ + NADH + (2E)-Octenoyl-[acp] => NAD + Octanoyl-ACP in the cytosol. Octanoyl-[acyl-carrier protein]:malonyl-CoA C-acyltransferase(decarboxylating, oxoacyl- and enoyl-reducing) (EC 1.3.1.9), encoded by CP000822_1_1146 or CP000822_1_2785 or CP000822_1_983. KEGG R04958; MetaNetX MNXR109249.
- H+ + Octanoyl-ACP + Malonyl-acyl-carrierprotein- => CO2 + 3-oxodecanoyl-acp + ACP in the cytosol. Octanoyl-[acyl-carrier protein]:malonyl-[acyl-carrier-protein] C-acyltransferase (decarboxylating) (EC 2.3.1.179, 2.3.1.41), encoded by CP000822_1_1628 or CP000822_1_1632 or CP000822_1_2785 or CP000822_1_380 or CP000822_1_4089 or CP000822_1_720 or CP000822_1_983. KEGG R04960; MetaNetX MNXR109251.
- H+ + NADPH + 3-oxodecanoyl-acp => NADP + (R)-3-Hydroxydecanoyl-[acyl-carrier protein] in the cytosol. (3R)-3-Hydroxydecanoyl-[acyl-carrier-protein]:NADP+ oxidoreductase (EC 1.1.1.100), encoded by CP000822_1_1630 or CP000822_1_2785 or CP000822_1_4088 or CP000822_1_983. KEGG R04534; MetaNetX MNXR94941.
- (R)-3-Hydroxydecanoyl-[acyl-carrier protein] <=> H2O + (2E)-Decenoyl-[acp] in the cytosol. (3R)-3-Hydroxybutanoyl-[acyl-carrier-protein] hydro-lyase (EC 4.2.1.59), encoded by CP000822_1_1751 or CP000822_1_2647 or CP000822_1_2785 or CP000822_1_983. KEGG R04535; MetaNetX MNXR94876.
- H+ + NADH + (2E)-Decenoyl-[acp] => NAD + Decanoyl-ACP in the cytosol. Decanoyl-[acyl-carrier protein]:malonyl-CoA C-acyltransferase(decarboxylating, oxoacyl- and enoyl-reducing) (EC 1.3.1.9), encoded by CP000822_1_1146 or CP000822_1_2785 or CP000822_1_983. KEGG R04961; MetaNetX MNXR109252.
- H+ + Decanoyl-ACP + Malonyl-acyl-carrierprotein- => CO2 + 3-oxododecanoyl-acp + ACP in the cytosol. Decanoyl-[acyl-carrier protein]:malonyl-[acyl-carrier-protein] C-acyltransferase (decarboxylating) (EC 2.3.1.179, 2.3.1.41), encoded by CP000822_1_1628 or CP000822_1_1632 or CP000822_1_2785 or CP000822_1_380 or CP000822_1_4089 or CP000822_1_720 or CP000822_1_983. KEGG R04963; MetaNetX MNXR109254.
- NADP + D-3-Hydroxydodecanoyl-[acp] <=> H+ + NADPH + 3-oxododecanoyl-acp in the cytosol. (3R)-3-Hydroxydodecanoyl-[acyl-carrier-protein]:NADP+ oxidoreductase (EC 1.1.1.100), encoded by CP000822_1_1630 or CP000822_1_2785 or CP000822_1_4088 or CP000822_1_983. KEGG R04964; MetaNetX MNXR94942.
- H2O + Decanoyl-ACP => H+ + ACP + Decanoate in the cytosol. fatty-acyl-ACP hydrolase (EC 3.1.2.14), encoded by CP000822_1_2189. KEGG R08158; MetaNetX MNXR111735.
- H2O + Octanoyl-ACP => H+ + ACP + octanoate in the cytosol. fatty-acyl-ACP hydrolase (EC 3.1.2.14), encoded by CP000822_1_2189. KEGG R08157; MetaNetX MNXR111734.
- HMA <=> H2O + (2E)-Tetradecenoyl-[acp] in the cytosol. (3R)-3-Hydroxypalmitoyl-[acyl-carrier-protein] hydro-lyase (EC 4.2.1.59), encoded by CP000822_1_1751 or CP000822_1_2647 or CP000822_1_2785 or CP000822_1_983. KEGG R04568; MetaNetX MNXR94879.
- H+ + NADH + (2E)-Tetradecenoyl-[acp] => NAD + Myristoyl-ACP in the cytosol. Tetradecanoyl-[acyl-carrier protein]:malonyl-CoA C-acyltransferase(decarboxylating, oxoacyl- and enoyl-reducing) (EC 1.3.1.9), encoded by CP000822_1_1146 or CP000822_1_2785 or CP000822_1_983. KEGG R04966; MetaNetX MNXR109255.
- H+ + Myristoyl-ACP + Malonyl-acyl-carrierprotein- => CO2 + 3-oxohexadecanoyl-acp + ACP in the cytosol. Tetradecanoyl-[acyl-carrier protein]:malonyl-[acyl-carrier-protein] C-acyltransferase (decarboxylating) (EC 2.3.1.179, 2.3.1.41), encoded by CP000822_1_1628 or CP000822_1_1632 or CP000822_1_2785 or CP000822_1_380 or CP000822_1_4089 or CP000822_1_720 or CP000822_1_983. KEGG R04968; MetaNetX MNXR109257.
- NADP + R-3-hydroxypalmitoyl-acyl-carrierprotein- <=> H+ + NADPH + 3-oxohexadecanoyl-acp in the cytosol. (3R)-3-Hydroxypalmitoyl-[acyl-carrier-protein]:NADP+ oxidoreductase (EC 1.1.1.100), encoded by CP000822_1_1630 or CP000822_1_2785 or CP000822_1_4088 or CP000822_1_983. KEGG R04543; MetaNetX MNXR94946.
- H2O + Myristoyl-ACP => H+ + ACP + Myristic acid in the cytosol. fatty-acyl-ACP hydrolase (EC 3.1.2.14), encoded by CP000822_1_2189. KEGG R08159; MetaNetX MNXR111736.
- NADP + (R)-3-Hydroxybutanoyl-[acyl-carrier protein] <=> H+ + NADPH + Acetoacetyl-ACP in the cytosol. (3R)-3-Hydroxybutanoyl-[acyl-carrier protein]:NADP+ oxidoreductase (EC 1.1.1.100), encoded by CP000822_1_1630 or CP000822_1_2785 or CP000822_1_4088 or CP000822_1_983. KEGG R04533; MetaNetX MNXR94951.
- H+ + Malonyl-acyl-carrierprotein- + Acetyl-ACP => CO2 + Acetoacetyl-ACP + ACP in the cytosol. Acyl-[acyl-carrier-protein]:malonyl-[acyl-carrier-protein] C-acyltransferase (decarboxylating) (EC 2.3.1.179, 2.3.1.41), encoded by CP000822_1_1628 or CP000822_1_1632 or CP000822_1_2785 or CP000822_1_380 or CP000822_1_4089 or CP000822_1_720 or CP000822_1_983. KEGG R04355; MetaNetX MNXR100912.
- H+ + NADPH + 4-methyl-3-oxo-hexanoyl-ACP <=> NADP + 4-methyl-3-hydroxy-hexanoyl-ACP in the cytosol. 4-methyl-3-oxo-hexanoyl-ACP:NADP+ oxidoreductase (EC 1.1.1.100), encoded by CP000822_1_1630 or CP000822_1_4088.
- H+ + NADPH + 6-methyl-3-oxo-octanoyl-ACP <=> NADP + 6-methyl-3-hydroxy-octanoyl-ACP in the cytosol. 6-methyl-3-oxo-octanoyl-ACP:NADP+ oxidoreductase (EC 1.1.1.100), encoded by CP000822_1_1630 or CP000822_1_4088.
- H+ + NADPH + 8-methyl-3-oxo-decanoyl-ACP <=> NADP + 8-methyl-3-hydroxy-decanoyl-ACP in the cytosol. 8-methyl-3-oxo-decanoyl-ACP:NADP+ oxidoreductase (EC 1.1.1.100), encoded by CP000822_1_1630 or CP000822_1_4088.
- H+ + NADPH + 10-methyl-3-oxo-dodecanoyl-ACP <=> NADP + 10-methyl-3-hydroxy-dodecanoyl-ACP in the cytosol. 10-methyl-3-oxo-dodecanoyl-ACP:NADP+ oxidoreductase (EC 1.1.1.100), encoded by CP000822_1_1630 or CP000822_1_4088.
- H+ + NADPH + 12-methyl-3-oxo-tetra-decanoyl-ACP <=> NADP + 12-methyl-3-hydroxy-tetra-decanoyl-ACP in the cytosol. 12-methyl-3-oxo-tetra-decanoyl-ACP:NADP+ oxidoreductase (EC 1.1.1.100), encoded by CP000822_1_1630 or CP000822_1_4088.
- H+ + NADPH + 14-methyl-3-oxo-hexa-decanoyl-ACP <=> NADP + 14-methyl-3-hydroxy-hexa-decanoyl-ACP in the cytosol. 14-methyl-3-oxo-hexa-decanoyl-ACP:NADP+ oxidoreductase (EC 1.1.1.100), encoded by CP000822_1_1630 or CP000822_1_4088.
- H+ + NADPH + 5-methyl-3-oxo-hexanoyl-ACP <=> NADP + 5-methyl-3-hydroxy-hexanoyl-ACP in the cytosol. 5-methyl-3-oxo-hexanoyl-ACP:NADP+ oxidoreductase (EC 1.1.1.100), encoded by CP000822_1_1630 or CP000822_1_4088.
- H+ + NADPH + 7-methyl-3-oxo-octanoyl-ACP <=> NADP + 7-methyl-3-hydroxy-octanoyl-ACP in the cytosol. 7-methyl-3-oxo-octanoyl-ACP:NADP+ oxidoreductase (EC 1.1.1.100), encoded by CP000822_1_1630 or CP000822_1_4088.
- H+ + NADPH + 9-methyl-3-oxo-decanoyl-ACP <=> NADP + 9-methyl-3-hydroxy-decanoyl-ACP in the cytosol. 9-methyl-3-oxo-decanoyl-ACP:NADP+ oxidoreductase (EC 1.1.1.100), encoded by CP000822_1_1630 or CP000822_1_4088.
- H+ + NADPH + 11-methyl-3-oxo-dodecanoyl-ACP <=> NADP + 11-methyl-3-hydroxy-dodecanoyl-ACP in the cytosol. 11-methyl-3-oxo-dodecanoyl-ACP:NADP+ oxidoreductase (EC 1.1.1.100), encoded by CP000822_1_1630 or CP000822_1_4088.
- H+ + NADPH + 13-methyl-3-oxo-tetra-decanoyl-ACP <=> NADP + 13-methyl-3-hydroxy-tetra-decanoyl-ACP in the cytosol. 13-methyl-3-oxo-tetra-decanoyl-ACP:NADP+ oxidoreductase (EC 1.1.1.100), encoded by CP000822_1_1630 or CP000822_1_4088.
- H+ + NADPH + 15-methyl-3-oxo-hexa-decanoyl-ACP <=> NADP + 15-methyl-3-hydroxy-hexa-decanoyl-ACP in the cytosol. 15-methyl-3-oxo-hexa-decanoyl-ACP:NADP+ oxidoreductase (EC 1.1.1.100), encoded by CP000822_1_1630 or CP000822_1_4088.
- H+ + NADPH + 4-methyl-3-oxo-pentanoyl-ACP <=> NADP + 4-methyl-3-hydroxy-pentanoyl-ACP in the cytosol. 4-methyl-3-oxo-pentanoyl-ACP:NADP+ oxidoreductase (EC 1.1.1.100), encoded by CP000822_1_1630 or CP000822_1_4088.
- H+ + NADPH + 6-methyl-3-oxo-heptanoyl-ACP <=> NADP + 6-methyl-3-hydroxy-heptanoyl-ACP in the cytosol. 6-methyl-3-oxo-heptanoyl-ACP:NADP+ oxidoreductase (EC 1.1.1.100), encoded by CP000822_1_1630 or CP000822_1_4088.
- H+ + NADPH + 8-methyl-3-oxo-nonanoyl-ACP <=> NADP + 8-methyl-3-hydroxy-nonanoyl-ACP in the cytosol. 8-methyl-3-oxo-nonanoyl-ACP:NADP+ oxidoreductase (EC 1.1.1.100), encoded by CP000822_1_1630 or CP000822_1_4088.
- H+ + NADPH + 10-methyl-3-oxo-undecanoyl-ACP <=> NADP + 10-methyl-3-hydroxy-undecanoyl-ACP in the cytosol. 10-methyl-3-oxo-undecanoyl-ACP:NADP+ oxidoreductase (EC 1.1.1.100), encoded by CP000822_1_1630 or CP000822_1_4088.
- H+ + NADPH + 12-methyl-3-oxo-tridecanoyl-ACP <=> NADP + 12-methyl-3-hydroxy-tridecanoyl-ACP in the cytosol. 12-methyl-3-oxo-tridecanoyl-ACP:NADP+ oxidoreductase (EC 1.1.1.100), encoded by CP000822_1_1630 or CP000822_1_4088.
- H+ + NADPH + 14-methyl-3-oxo-pentadecanoyl-ACP <=> NADP + 14-methyl-3-hydroxy-pentadecanoyl-ACP in the cytosol. 14-methyl-3-oxo-pentadecanoyl-ACP:NADP+ oxidoreductase (EC 1.1.1.100), encoded by CP000822_1_1630 or CP000822_1_4088.
- H+ + NADPH + 3-Oxooctodecanoyl-ACP <=> NADP + 3-Hydroxyoctodecanoyl-ACP in the cytosol. 3-Hydroxyoctodecanoyl-ACP:NADP+ oxidoreductase (EC 1.1.1.100), encoded by CP000822_1_1630 or CP000822_1_4088.
- H+ + NADH + trans-2,3-Dehydroacyl-[acyl-carrier protein] => NAD + Acyl-[acyl-carrier protein] in the cytosol. acyl-[acyl-carrier-protein]:NAD+ oxidoreductase (EC 1.3.1.9), encoded by CP000822_1_1146. KEGG R01403; MetaNetX MNXR106970.
- R-3-hydroxypalmitoyl-acyl-carrierprotein- <=> H2O + 2-Hexadecenoyl-[acyl-carrier protein] in the cytosol. (3R)-3-Hydroxypalmitoyl-[acyl-carrier protein] hydro-lyase (EC 4.2.1.59), encoded by CP000822_1_1751 or CP000822_1_2647.
- H+ + NADH + (2E)-Octadecenoyl-[acp] => NAD + Stearoyl-[acyl-carrier protein] in the cytosol. rxn07579 (EC 1.3.1.9), encoded by CP000822_1_1146. KEGG R07765; MetaNetX MNXR111353.
- H+ + Malonyl-acyl-carrierprotein- + cis-dec-3-enoyl-[acyl-carrier protein] => CO2 + ACP + 3-oxo-cis-dodec-5-enoyl-[acyl-carrier protein] in the cytosol. 3-oxoacyl-[acyl-carrier-protein] synthase (n-C12:1) (EC 2.3.1.179, 2.3.1.41), encoded by CP000822_1_1628 or CP000822_1_380 or CP000822_1_4089 or CP000822_1_720.
- H+ + NADPH + 3-oxo-cis-dodec-5-enoyl-[acyl-carrier protein] <=> NADP + (R)-3-hydroxy-cis-dodec-5-enoyl-[acyl-carrier protein] in the cytosol. 3-oxoacyl-[acyl-carrier-protein] reductase (n-C12:1) (EC 1.1.1.100), encoded by CP000822_1_1630 or CP000822_1_4088.
- (R)-3-hydroxy-cis-dodec-5-enoyl-[acyl-carrier protein] => H2O + trans-3-cis-5-dodecenoyl-[acyl-carrier protein] in the cytosol. 3-hydroxyacyl-[acyl-carrier-protein] dehydratase (n-C12:1) (EC 4.2.1.59), encoded by CP000822_1_1751 or CP000822_1_2647.
- H+ + NADH + trans-3-cis-5-dodecenoyl-[acyl-carrier protein] <=> NAD + cis-dodec-5-enoyl-[acyl-carrier protein] in the cytosol. enoyl-[acyl-carrier-protein] reductase (NADH) (n-C12:1) (EC 1.3.1.9), encoded by CP000822_1_1146.
- H+ + Malonyl-acyl-carrierprotein- + cis-dodec-5-enoyl-[acyl-carrier protein] => CO2 + ACP + 3-oxo-cis-myristol-7-eoyl-[acyl-carrier protein] in the cytosol. 3-oxoacyl-[acyl-carrier-protein] synthase (n-C14:1) (EC 2.3.1.179, 2.3.1.41), encoded by CP000822_1_1628 or CP000822_1_380 or CP000822_1_4089 or CP000822_1_720.
- H+ + NADPH + 3-oxo-cis-myristol-7-eoyl-[acyl-carrier protein] <=> NADP + (R)-3-hydroxy-cis-myristol-7-eoyl-[acyl-carrier protein] in the cytosol. 3-oxoacyl-[acyl-carrier-protein] reductase (n-C14:1) (EC 1.1.1.100), encoded by CP000822_1_1630 or CP000822_1_4088.
- (R)-3-hydroxy-cis-myristol-7-eoyl-[acyl-carrier protein] => H2O + trans-3-cis-7-myristoleoyl-[acyl-carrier protein] in the cytosol. 3-hydroxyacyl-[acyl-carrier-protein] dehydratase (n-C14:1) (EC 4.2.1.59), encoded by CP000822_1_1751 or CP000822_1_2647.
- H+ + NADH + trans-3-cis-7-myristoleoyl-[acyl-carrier protein] <=> NAD + Tetradecenoyl-ACP in the cytosol. enoyl-[acyl-carrier-protein] reductase (NADH) (n-C14:1) (EC 1.3.1.9), encoded by CP000822_1_1146.
- H+ + Malonyl-acyl-carrierprotein- + Tetradecenoyl-ACP => CO2 + ACP + 3-oxo-cis-palm-9-eoyl-[acyl-carrier protein] in the cytosol. 3-oxoacyl-[acyl-carrier-protein] synthase (n-C16:1) (EC 2.3.1.179, 2.3.1.41), encoded by CP000822_1_1628 or CP000822_1_380 or CP000822_1_4089 or CP000822_1_720.
- H+ + NADPH + 3-oxo-cis-palm-9-eoyl-[acyl-carrier protein] <=> NADP + (R)-3-hydroxy-cis-palm-9-eoyl-[acyl-carrier protein] in the cytosol. 3-oxoacyl-[acyl-carrier-protein] reductase (n-C16:1) (EC 1.1.1.100), encoded by CP000822_1_1630 or CP000822_1_4088.
- (R)-3-hydroxy-cis-palm-9-eoyl-[acyl-carrier protein] => H2O + trans-3-cis-9-palmitoleoyl-[acyl-carrier protein] in the cytosol. 3-hydroxyacyl-[acyl-carrier-protein] dehydratase (n-C16:1) (EC 4.2.1.59), encoded by CP000822_1_1751 or CP000822_1_2647.
- H+ + NADH + trans-3-cis-9-palmitoleoyl-[acyl-carrier protein] <=> NAD + Hexadecenoyl-ACP in the cytosol. enoyl-[acyl-carrier-protein] reductase (NADH) (n-C16:1) (EC 1.3.1.9), encoded by CP000822_1_1146.
- H+ + Malonyl-acyl-carrierprotein- + Hexadecenoyl-ACP => CO2 + ACP + 3-oxo-cis-vacc-11-enoyl-[acyl-carrier protein] in the cytosol. 3-oxoacyl-[acyl-carrier-protein] synthase (n-C18:1) (EC 2.3.1.179, 2.3.1.41), encoded by CP000822_1_1628 or CP000822_1_380 or CP000822_1_4089 or CP000822_1_720.
- H+ + NADPH + 3-oxo-cis-vacc-11-enoyl-[acyl-carrier protein] <=> NADP + (R)-3-hydroxy-cis-vacc-11-enoyl-[acyl-carrier protein] in the cytosol. 3-oxoacyl-[acyl-carrier-protein] reductase (n-C18:1) (EC 1.1.1.100), encoded by CP000822_1_1630 or CP000822_1_4088.
- (R)-3-hydroxy-cis-vacc-11-enoyl-[acyl-carrier protein] => H2O + trans-3-cis-11-vacceoyl-[acyl-carrier protein] in the cytosol. 3-hydroxyacyl-[acyl-carrier-protein] dehydratase (n-C18:1) (EC 4.2.1.59), encoded by CP000822_1_1751 or CP000822_1_2647.
- H+ + NADH + trans-3-cis-11-vacceoyl-[acyl-carrier protein] <=> NAD + Octadecenoyl-ACP in the cytosol. enoyl-[acyl-carrier-protein] reductase (NADH) (n-C18:1) (EC 1.3.1.9), encoded by CP000822_1_1146.
- H2O + Octadecanoyl-ACP => H+ + ACP + ocdca in the cytosol. fatty-acyl-ACP hydrolase (EC 3.1.2.14), encoded by CP000822_1_2189.
- 12 H+ + 8 NADPH + 4 Malonyl-acyl-carrierprotein- + Iso-C6:0 ACP => 4 H2O + 4 CO2 + 8 NADP + 4 ACP + Iso-C14:0 ACP in the cytosol. b-ketoacyl synthetase (Iso-C14:0) (EC 2.3.1.179, 2.3.1.41), encoded by CP000822_1_1628 or CP000822_1_380 or CP000822_1_4089 or CP000822_1_720.
- 12 H+ + 8 NADPH + 4 Malonyl-acyl-carrierprotein- + Iso-C7:0 ACP => 4 H2O + 4 CO2 + 8 NADP + 4 ACP + iso-C15:0 ACP in the cytosol. b-ketoacyl synthetase (Iso-C15:0) (EC 2.3.1.179, 2.3.1.41), encoded by CP000822_1_1628 or CP000822_1_380 or CP000822_1_4089 or CP000822_1_720.
- 15 H+ + 10 NADPH + 5 Malonyl-acyl-carrierprotein- + Fatty Acid (n-C5:0 ACP) => 5 H2O + 5 CO2 + 10 NADP + 5 ACP + pentadecanoyl-ACP (n-C15:0ACP) in the cytosol. b-ketoacyl synthetase (C15:0) (EC 2.3.1.179, 2.3.1.41), encoded by CP000822_1_1628 or CP000822_1_380 or CP000822_1_4089 or CP000822_1_720.
- 15 H+ + 10 NADPH + 5 Malonyl-acyl-carrierprotein- + Iso-C6:0 ACP => 5 H2O + 5 CO2 + 10 NADP + 5 ACP + Iso-C16:0 ACP in the cytosol. b-ketoacyl synthetase (Iso-C16:0) (EC 2.3.1.179, 2.3.1.41), encoded by CP000822_1_1628 or CP000822_1_380 or CP000822_1_4089 or CP000822_1_720.
- 18 H+ + 12 NADPH + 6 Malonyl-acyl-carrierprotein- + Fatty Acid (n-C5:0 ACP) => 6 H2O + 6 CO2 + 12 NADP + 6 ACP + heptadecanoyl-ACP (n-C17:0ACP) in the cytosol. b-ketoacyl synthetase (C17:0) (EC 2.3.1.179, 2.3.1.41), encoded by CP000822_1_1628 or CP000822_1_380 or CP000822_1_4089 or CP000822_1_720.